# Nucleotide metabolism - Streptococcus iniae YSFST01-82
KEGG pathway siz01232
Organism: Streptococcus iniae YSFST01-82 (Prokaryotes > Bacteria > Bacilli > Streptococcus)
Projected from a reference pathway through KEGG orthologs, so not all of it need apply to this organism.
Class: Pathway map

## Deoxyribonucleotide biosynthesis, ADP/GDP/CDP/UDP => dATP/dGTP/dCTP/dUTP (module M00053, complete in this genome)
1) ADP => dADP. dADP + Thioredoxin disulfide + H2O <=> Thioredoxin + ADP (R02017, EC 1.17.4.1). Catalysed by ribonucleoside-diphosphate reductase alpha chain: SI82_03345; ribonucleoside-diphosphate reductase beta chain: SI82_03340.
2) dADP <=> dATP. ATP + dADP <=> ADP + dATP (R01137, EC 2.7.4.6). Catalysed by nucleoside-diphosphate kinase: SI82_04110.
3) New starting compound: GDP => dGDP. dGDP + Thioredoxin disulfide + H2O <=> GDP + Thioredoxin (R02019, EC 1.17.4.1). Catalysed by ribonucleoside-diphosphate reductase alpha chain: SI82_03345; ribonucleoside-diphosphate reductase beta chain: SI82_03340.
4) dGDP <=> dGTP. ATP + dGDP <=> ADP + dGTP (R01857, EC 2.7.4.6). Catalysed by nucleoside-diphosphate kinase: SI82_04110.
5) New starting compound: CDP => dCDP. dCDP + Thioredoxin disulfide + H2O <=> Thioredoxin + CDP (R02024, EC 1.17.4.1). Catalysed by ribonucleoside-diphosphate reductase alpha chain: SI82_03345; ribonucleoside-diphosphate reductase beta chain: SI82_03340.
6) dCDP <=> dCTP. ATP + dCDP <=> ADP + dCTP (R02326, EC 2.7.4.6). Catalysed by nucleoside-diphosphate kinase: SI82_04110.
7) New starting compound: UDP <=> dUDP. dUDP + Thioredoxin disulfide + H2O <=> Thioredoxin + UDP (R02018, EC 1.17.4.1). Catalysed by ribonucleoside-diphosphate reductase alpha chain: SI82_03345; ribonucleoside-diphosphate reductase beta chain: SI82_03340.
8) dUDP <=> dUTP. ATP + dUDP <=> ADP + dUTP (R02331, EC 2.7.4.6). Catalysed by nucleoside-diphosphate kinase: SI82_04110.

## Pyrimidine deoxyribonucleotide biosynthesis, UDP => dTTP (module M00938, complete in this genome)
1) UDP <=> dUDP. Reaction R02018 (SI82_03345, SI82_03340), as in step 7 of module M00053.
2) dUDP <=> dUTP. Reaction R02331 (SI82_04110), as in step 8 of module M00053.
3) dUTP => dUMP. dUTP + H2O <=> dUMP + Diphosphate (R02100, EC 3.6.1.23). Catalysed by dUTP diphosphatase: SI82_09275.
4) dUMP => dTMP. dUMP + 5,10-Methylenetetrahydrofolate <=> Dihydrofolate + dTMP (R02101, EC 2.1.1.45). Catalysed by thymidylate synthase: SI82_05470.
5) dTMP => dTDP. ATP + dTMP <=> ADP + dTDP (R02094, EC 2.7.4.9). Catalysed by dTMP kinase: SI82_07280.
6) dTDP <=> dTTP. ATP + dTDP <=> ADP + dTTP (R02093, EC 2.7.4.6). Catalysed by nucleoside-diphosphate kinase: SI82_04110.

## Guanine ribonucleotide biosynthesis, IMP => GDP,GTP (module M00050, complete in this genome)
1) IMP => Xanthosine 5'-phosphate. IMP + NAD+ + H2O <=> Xanthosine 5'-phosphate + NADH + H+ (R01130, EC 1.1.1.205). Catalysed by IMP dehydrogenase: SI82_10090.
2) Xanthosine 5'-phosphate => GMP. ATP + Xanthosine 5'-phosphate + Ammonia <=> AMP + Diphosphate + GMP (R01230, EC 6.3.5.2). Catalysed by GMP synthase (glutamine-hydrolysing): SI82_05015. Alternatively: ATP + Xanthosine 5'-phosphate + L-Glutamine + H2O <=> AMP + Diphosphate + GMP + L-Glutamate (R01231, EC 6.3.5.2). Catalysed by GMP synthase (glutamine-hydrolysing): SI82_05015.
3) GMP <=> GDP. ATP + GMP <=> ADP + GDP (R00332, EC 2.7.4.8). Catalysed by guanylate kinase: SI82_07885.
4) GDP <=> GTP. ATP + GDP <=> ADP + GTP (R00330, EC 2.7.4.6). Catalysed by nucleoside-diphosphate kinase: SI82_04110.

## Pyrimidine ribonucleotide biosynthesis, UMP => UDP/UTP,CDP/CTP (module M00052, complete in this genome)
1) UMP <=> UDP. ATP + UMP <=> ADP + UDP (R00158, EC 2.7.4.22). Catalysed by uridylate kinase: pyrH (SI82_07040).
2) UDP <=> UTP. ATP + UDP <=> ADP + UTP (R00156, EC 2.7.4.6). Catalysed by nucleoside-diphosphate kinase: SI82_04110.
3) UTP => CTP. ATP + UTP + Ammonia <=> ADP + Orthophosphate + CTP (R00571, EC 6.3.4.2). Catalysed by CTP synthase: SI82_02215. Alternatively: ATP + UTP + L-Glutamine + H2O <=> ADP + Orthophosphate + CTP + L-Glutamate (R00573, EC 6.3.4.2). Catalysed by CTP synthase: SI82_02215.
4) CTP <=> CDP. ATP + CDP <=> ADP + CTP (R00570, EC 2.7.4.6). Catalysed by nucleoside-diphosphate kinase: SI82_04110.

## Adenine ribonucleotide biosynthesis, IMP => ADP,ATP (module M00049, complete in this genome)
1) IMP => N6-(1,2-Dicarboxyethyl)-AMP. GTP + IMP + L-Aspartate <=> GDP + Orthophosphate + N6-(1,2-Dicarboxyethyl)-AMP (R01135, EC 6.3.4.4). Catalysed by adenylosuccinate synthase: SI82_01000.
2) N6-(1,2-Dicarboxyethyl)-AMP => AMP. N6-(1,2-Dicarboxyethyl)-AMP <=> Fumarate + AMP (R01083, EC 4.3.2.2). Catalysed by adenylosuccinate lyase: SI82_00340.
3) AMP <=> ADP. ATP + AMP <=> 2 ADP (R00127, EC 2.7.4.3). Catalysed by adenylate kinase: SI82_00500.
4) ADP <=> ATP. ATP + NDP <=> ADP + Nucleoside triphosphate (R00331, EC 2.7.4.6). Catalysed by nucleoside-diphosphate kinase: SI82_04110.

## Guanine ribonucleotide degradation, GMP => Urate (module M00959, partly present)
1) GMP => Guanosine. GMP + H2O <=> Guanosine + Orthophosphate (R01227, EC 3.1.3.5). Catalysed by 5'-nucleotidase: SI82_05515.
2) Guanosine <=> Guanine. Guanosine + Orthophosphate <=> Guanine + alpha-D-Ribose 1-phosphate (R02147, EC 2.4.2.1). Catalysed by purine-nucleoside phosphorylase: SI82_04215; purine-nucleoside phosphorylase: SI82_04220.
3) Guanine => Xanthine. Reaction R01676. No gene is listed for this step.
4) Xanthine => Urate. Reaction R02103 or R02107. No gene is listed for this step.

## Further reactions
  IMP => Inosine. IMP + H2O <=> Inosine + Orthophosphate (R01126, EC 3.1.3.5). Catalysed by 5'-nucleotidase: SI82_05515.
  AMP => Adenosine. AMP + H2O <=> Adenosine + Orthophosphate (R00183, EC 3.1.3.5). Catalysed by 5'-nucleotidase: SI82_05515.
  Inosine <=> Hypoxanthine. Inosine + Orthophosphate <=> Hypoxanthine + alpha-D-Ribose 1-phosphate (R01863, EC 2.4.2.1). Catalysed by purine-nucleoside phosphorylase: SI82_04215; purine-nucleoside phosphorylase: SI82_04220.
  Adenine <=> AMP. AMP + Diphosphate <=> Adenine + 5-Phospho-alpha-D-ribose 1-diphosphate (R00190, EC 2.4.2.7). Catalysed by adenine phosphoribosyltransferase: SI82_03875.
  Hypoxanthine => IMP. IMP + Diphosphate <=> Hypoxanthine + 5-Phospho-alpha-D-ribose 1-diphosphate (R01132, EC 2.4.2.8). Catalysed by hypoxanthine phosphoribosyltransferase: SI82_00065.
  GMP => IMP. IMP + Ammonia + NADP+ <=> GMP + NADPH + H+ (R01134, EC 1.7.1.7). Catalysed by GMP reductase: SI82_05175.
  dGMP => Deoxyguanosine. dGMP + H2O <=> Deoxyguanosine + Orthophosphate (R01968, EC 3.1.3.5). Catalysed by 5'-nucleotidase: SI82_05515.
  Deoxyguanosine <=> Guanine. Deoxyguanosine + Orthophosphate <=> Guanine + 2-Deoxy-D-ribose 1-phosphate (R01969, EC 2.4.2.1). Catalysed by purine-nucleoside phosphorylase: SI82_04215; purine-nucleoside phosphorylase: SI82_04220.
  Guanine => GMP. GMP + Diphosphate <=> Guanine + 5-Phospho-alpha-D-ribose 1-diphosphate (R01229, EC 2.4.2.22, 2.4.2.8). Catalysed by hypoxanthine phosphoribosyltransferase: SI82_00065; xanthine phosphoribosyltransferase: SI82_05170.
  dGMP <=> dGDP. ATP + dGMP <=> ADP + dGDP (R02090, EC 2.7.4.8). Catalysed by guanylate kinase: SI82_07885.
  Uracil => UMP. UMP + Diphosphate <=> Uracil + 5-Phospho-alpha-D-ribose 1-diphosphate (R00966, EC 2.4.2.9). Catalysed by uracil phosphoribosyltransferase: SI82_07335; pyrimidine operon attenuation protein / uracil phosphoribosyltransferase: SI82_05670.
  UMP => Uridine. UMP + H2O <=> Uridine + Orthophosphate (R00963, EC 3.1.3.5, 3.1.3.-). Catalysed by 5'-nucleotidase: SI82_05515; pyrimidine 5'-nucleotidase: SI82_04170.
  Uridine => UMP. ATP + Uridine <=> ADP + UMP (R00964, EC 2.7.1.48). Catalysed by uridine kinase: SI82_01455, SI82_03380.
  Uridine => UMP. GTP + Uridine <=> GDP + UMP (R00968, EC 2.7.1.48). Catalysed by uridine kinase: SI82_01455, SI82_03380.
  Uridine <=> Uracil. Uridine + Orthophosphate <=> Uracil + alpha-D-Ribose 1-phosphate (R01876, EC 2.4.2.2). Catalysed by pyrimidine-nucleoside phosphorylase: deoA (SI82_04690).
  CMP => Cytidine. CMP + H2O <=> Cytidine + Orthophosphate (R00511, EC 3.1.3.5, 3.1.3.-). Catalysed by 5'-nucleotidase: SI82_05515; pyrimidine 5'-nucleotidase: SI82_04170.
  Cytidine => CMP. ATP + Cytidine <=> ADP + CMP (R00513, EC 2.7.1.48). Catalysed by uridine kinase: SI82_01455, SI82_03380.
  CMP <=> CDP. ATP + CMP <=> ADP + CDP (R00512, EC 2.7.4.25). Catalysed by CMP/dCMP kinase: SI82_05790.
  Cytidine => CMP. GTP + Cytidine <=> GDP + CMP (R00517, EC 2.7.1.48). Catalysed by uridine kinase: SI82_01455, SI82_03380.
  Cytidine => Uridine. Cytidine + H2O <=> Uridine + Ammonia (R01878, EC 3.5.4.5). Catalysed by cytidine deaminase: SI82_04700.
  Cytidine <=> Cytosine. Cytidine + Orthophosphate <=> Cytosine + alpha-D-Ribose 1-phosphate (R02296, EC 2.4.2.2). Catalysed by pyrimidine-nucleoside phosphorylase: deoA.
  dCMP => dUMP. dCMP + H2O <=> dUMP + Ammonia (R01663, EC 3.5.4.12). Catalysed by dCMP deaminase: SI82_08600.
  dUMP => dUDP. ATP + dUMP <=> ADP + dUDP (R02098, EC 2.7.4.9). Catalysed by dTMP kinase: SI82_07280.
  dUMP => Deoxyuridine. dUMP + H2O <=> Deoxyuridine + Orthophosphate (R02102, EC 3.1.3.5, 3.1.3.-). Catalysed by 5'-nucleotidase: SI82_05515; pyrimidine 5'-nucleotidase: SI82_04170.
  Deoxyuridine => dUMP. ATP + Deoxyuridine <=> ADP + dUMP (R02099, EC 2.7.1.21). Catalysed by thymidine kinase: SI82_05125.
  dCMP => Deoxycytidine. dCMP + H2O <=> Deoxycytidine + Orthophosphate (R01664, EC 3.1.3.5, 3.1.3.-). Catalysed by 5'-nucleotidase: SI82_05515; pyrimidine 5'-nucleotidase: SI82_04170.
  dCMP <=> dCDP. ATP + dCMP <=> ADP + dCDP (R01665, EC 2.7.4.25). Catalysed by CMP/dCMP kinase: SI82_05790.
  Deoxycytidine => Deoxyuridine. Deoxycytidine + H2O <=> Deoxyuridine + Ammonia (R02485, EC 3.5.4.5). Catalysed by cytidine deaminase: SI82_04700.
  dTMP => Thymidine. dTMP + H2O <=> Thymidine + Orthophosphate (R01569, EC 3.1.3.5, 3.1.3.-). Catalysed by 5'-nucleotidase: SI82_05515; pyrimidine 5'-nucleotidase: SI82_04170.
  Thymidine => dTMP. ATP + Thymidine <=> ADP + dTMP (R01567, EC 2.7.1.21). Catalysed by thymidine kinase: SI82_05125.
  Thymidine <=> Thymine. Thymidine + Orthophosphate <=> Thymine + 2-Deoxy-D-ribose 1-phosphate (R01570, EC 2.4.2.2). Catalysed by pyrimidine-nucleoside phosphorylase: deoA.
  Adenosine <=> Adenine. Adenosine + Orthophosphate <=> Adenine + alpha-D-Ribose 1-phosphate (R01561, EC 2.4.2.1). Catalysed by purine-nucleoside phosphorylase: SI82_04215; purine-nucleoside phosphorylase: SI82_04220.
  Xanthine => Xanthosine 5'-phosphate. Xanthosine 5'-phosphate + Diphosphate <=> Xanthine + 5-Phospho-alpha-D-ribose 1-diphosphate (R02142, EC 2.4.2.22, 2.4.2.8). Catalysed by hypoxanthine phosphoribosyltransferase: SI82_00065; xanthine phosphoribosyltransferase: SI82_05170.
  Xanthosine 5'-phosphate => Xanthosine. Xanthosine 5'-phosphate + H2O <=> Xanthosine + Orthophosphate (R02719, EC 3.1.3.5). Catalysed by 5'-nucleotidase: SI82_05515.
  Xanthosine <=> Xanthine. Xanthosine + Orthophosphate <=> Xanthine + alpha-D-Ribose 1-phosphate (R02297, EC 2.4.2.1). Catalysed by purine-nucleoside phosphorylase: SI82_04215; purine-nucleoside phosphorylase: SI82_04220.
  ATP => dATP. ATP + Formate <=> dATP + CO2 + H2O (R11634, EC 1.1.98.6). Catalysed by ribonucleoside-triphosphate reductase (formate): SI82_09785.
  GTP => dGTP. GTP + Formate <=> dGTP + CO2 + H2O (R11633, EC 1.1.98.6). Catalysed by ribonucleoside-triphosphate reductase (formate): SI82_09785.
  UTP => dUTP. UTP + Formate <=> dUTP + CO2 + H2O (R11635, EC 1.1.98.6). Catalysed by ribonucleoside-triphosphate reductase (formate): SI82_09785.
  CTP => dCTP. CTP + Formate <=> dCTP + CO2 + H2O (R11636, EC 1.1.98.6). Catalysed by ribonucleoside-triphosphate reductase (formate): SI82_09785.
  XTP => Xanthosine 5'-phosphate. XTP + H2O <=> Xanthosine 5'-phosphate + Diphosphate (R02720, EC 3.6.1.66). Catalysed by XTP/dITP diphosphohydrolase: SI82_07490.
  dIDP <=> dITP. ATP + dIDP <=> ADP + dITP (R03530, EC 2.7.4.6). Catalysed by nucleoside-diphosphate kinase: SI82_04110.
  dITP => 2'-Deoxyinosine 5'-phosphate. dITP + H2O <=> 2'-Deoxyinosine 5'-phosphate + Diphosphate (R03531, EC 3.6.1.66). Catalysed by XTP/dITP diphosphohydrolase: SI82_07490.
  2'-Deoxyinosine 5'-phosphate => Deoxyinosine. 2'-Deoxyinosine 5'-phosphate + H2O <=> Deoxyinosine + Orthophosphate (R12958, EC 3.1.3.5). Catalysed by 5'-nucleotidase: SI82_05515.
  Deoxyinosine <=> Hypoxanthine. Deoxyinosine + Orthophosphate <=> Hypoxanthine + 2-Deoxy-D-ribose 1-phosphate (R02748, EC 2.4.2.1). Catalysed by purine-nucleoside phosphorylase: SI82_04215; purine-nucleoside phosphorylase: SI82_04220.
  IDP <=> ITP. ATP + IDP <=> ADP + ITP (R00722, EC 2.7.4.6). Catalysed by nucleoside-diphosphate kinase: SI82_04110.
  dAMP <=> dADP. ATP + dAMP <=> ADP + dADP (R01547, EC 2.7.4.3). Catalysed by adenylate kinase: SI82_00500.
  dAMP => Deoxyadenosine. dAMP + H2O <=> Deoxyadenosine + Orthophosphate (R02088, EC 3.1.3.5). Catalysed by 5'-nucleotidase: SI82_05515.
  Deoxyadenosine <=> Adenine. Deoxyadenosine + Orthophosphate <=> Adenine + 2-Deoxy-D-ribose 1-phosphate (R02557, EC 2.4.2.1). Catalysed by purine-nucleoside phosphorylase: SI82_04215; purine-nucleoside phosphorylase: SI82_04220.

## Modules complete in this genome
  Adenine ribonucleotide biosynthesis, IMP => ADP,ATP (M00049)
  Guanine ribonucleotide biosynthesis, IMP => GDP,GTP (M00050)
  Pyrimidine ribonucleotide biosynthesis, UMP => UDP/UTP,CDP/CTP (M00052)
  Deoxyribonucleotide biosynthesis, ADP/GDP/CDP/UDP => dATP/dGTP/dCTP/dUTP (M00053)
  Pyrimidine deoxyribonucleotide biosynthesis, UDP => dTTP (M00938)
